Cardiolipin Biosynthesis CL(16:0/18:1(9Z)/18:3(6Z,9Z,12Z)/18:3(6Z,9Z,12Z)) (SMP0083662, PW084680)

Organism: Caenorhabditis elegans
Category: Metabolite Pathway / Metabolic

Steps:
1. NADH + Dihydroxyacetone phosphate + Hydrogen Ion => NAD + Glycerol 3-phosphate; catalyst: Glycerol-3-phosphate dehydrogenase [NAD(+)], cytoplasmic (gpdh-2)
2. Palmityl-CoA + Glycerol 3-phosphate => Coenzyme A + LPA(16:0/0:0); catalyst: Probable glycerol-3-phosphate acyltransferase, mitochondrial (acl-6)
3. Oleoyl-CoA + LPA(16:0/0:0) => Coenzyme A + PA(16:0/18:1(9Z)); catalyst: Putative 1-acyl-sn-glycerol-3-phosphate acyltransferase acl-1 (acl-1)
4. Transport: PA(16:0/18:1(9Z)) [Mitochondrial Outer Membrane] => PA(16:0/18:1(9Z)) [Mitochondrial Inner Membrane]
5. PA(16:0/18:1(9Z)) + Cytidine triphosphate => CDP-DG(16:0/18:1(9Z)) + Pyrophosphate; catalyst: Phosphatidate cytidylyltransferase (cdgs-1); EC 2.7.7.41
6. CDP-DG(16:0/18:1(9Z)) + Glycerol 3-phosphate => Cytidine monophosphate + PGP(16:0/18:1(9Z)); catalyst: CDP-diacylglycerol--glycerol-3-phosphate 3-phosphatidyltransferase (pgs-1); EC 2.7.8.5
7. Water + PGP(16:0/18:1(9Z)) => PG(16:0/18:1(9Z)) + Phosphate; catalyst: Uncharacterized protein (F13D11.3)
8. CDP-DG(18:3(6Z,9Z,12Z)/18:3(6Z,9Z,12Z)) + PG(16:0/18:1(9Z)) => Cytidine monophosphate + CL(16:0/18:1(9Z)/18:3(6Z,9Z,12Z)/18:3(6Z,9Z,12Z)); catalyst: Probable cardiolipin synthase (CMP-forming) (crls-1)

Linked pathways:
Glycolysis via Dihydroxyacetone phosphate

Proteins:
Probable glycerol-3-phosphate dehydrogenase 2 (gpdh-2, P34517); Probable cardiolipin synthase (CMP-forming) (crls-1, O01916); Uncharacterized protein (F13D11.3, Q19388); CDP-diacylglycerol--glycerol-3-phosphate 3-phosphatidyltransferase (pgs-1, Q9BL79); Phosphatidate cytidylyltransferase (cdgs-1, P53439); Putative 1-acyl-sn-glycerol-3-phosphate acyltransferase acl-1 (acl-1, Q93841); Probable glycerol-3-phosphate acyltransferase, mitochondrial (acl-6, Q22949)

Metabolites:
CDP-DG(16:0/18:1(9Z)); CDP-DG(18:3(6Z,9Z,12Z)/18:3(6Z,9Z,12Z)); CL(16:0/18:1(9Z)/18:3(6Z,9Z,12Z)/18:3(6Z,9Z,12Z)); Coenzyme A; Cytidine monophosphate; Cytidine triphosphate; Dihydroxyacetone phosphate; Glycerol 3-phosphate; Hydrogen Ion; LPA(16:0/0:0); NAD; NADH; Oleoyl-CoA; PA(16:0/18:1(9Z)); PG(16:0/18:1(9Z)); PGP(16:0/18:1(9Z)); Palmityl-CoA; Phosphate; Pyrophosphate; Water

Summary:
Cardiolipin (CL) is an important component of the inner mitochondrial membrane where it constitutes about 20% of the total lipid composition. It is essential for the optimal function of numerous enzymes that are involved in mitochondrial energy metabolism (Wikipedia). Cardiolipin biosynthesis occurs mainly in the mitochondria, but there also exists an alternative synthesis route for CDP-diacylglycerol that takes place in the endoplasmic reticulum. This second route may supplement this pathway. All membrane-localized enzymes are coloured dark green in the image. First, dihydroxyacetone phosphate (or glycerone phosphate) from glycolysis is used by the cytosolic enzyme glycerol-3-phosphate dehydrogenase [NAD(+)] to synthesize sn-glycerol 3-phosphate. Second, the mitochondrial outer membrane enzyme glycerol-3-phosphate acyltransferase esterifies an acyl-group to the sn-1 position of sn-glycerol 3-phosphate to form 1-acyl-sn-glycerol 3-phosphate (lysophosphatidic acid or LPA). Third, the enzyme 1-acyl-sn-glycerol-3-phosphate acyltransferase converts LPA into phosphatidic acid (PA or 1,2-diacyl-sn-glycerol 3-phosphate) by esterifying an acyl-group to the sn-2 position of the glycerol backbone. PA is then transferred to the inner mitochondrial membrane to continue cardiolipin synthesis. Fourth, magnesium-dependent phosphatidate cytidylyltransferase catalyzes the conversion of PA into CDP-diacylglycerol. Fifth, CDP-diacylglycerol--glycerol-3-phosphate 3-phosphatidyltransferase synthesizes phosphatidylglycerophosphate (PGP). Sixth, phosphatidylglycerophosphatase and protein-tyrosine phosphatase dephosphorylates PGP to form phosphatidylglycerol (PG). Last, cardiolipin synthase catalyzes the synthesis of cardiolipin by transferring a phosphatidyl group from a second CDP-diacylglycerol to PG.

References:
PMID 22409430, PMID 28978773, PMID 26121959, PMID 7906398, PMID 9851916, PMID 24449268